Path2Models BMID000000141924: Carbon fixation in photosynthetic organisms
Organism: Salmonella paratyphi C (strain RKS4594)
19 reactions and 45 genes.
The model assigns no subsystems; reactions are grouped by the KEGG pathway of their KEGG reaction, so a group may be only a fragment of its pathway. Arrows are two-way because the pipeline did not curate directions.

1. D-fructose-1,6-bisphosphate D-glyceraldehyde-3-phosphate-lyase (glycerone-phosphate-forming) (MNXR2184_i), EC 4.1.2.13
   D-fructofuranose 1,6-bisphosphate(4-) <=> D-glyceraldehyde 3-phosphate + glycerone phosphate  (intracellular)
   Genes: SPC_1562 or SPC_3131 or MetaCyc_GH9O_692_MONOMER or MetaCyc_GH9O_880_MONOMER or MetaCyc_GH9O_3619_MONOMER or MetaCyc_GH9O_3816_MONOMER or MetaCyc_GH9O_4688_MONOMER or MetaCyc_GH9O_4971_MONOMER or MetaCyc_GH9O_5042_MONOMER

2. D-glyceraldehyde-3-phosphate:NAD+ oxidoreductase (phosphorylating) (MNXR2549_i), EC 1.2.1.12, 1.2.1.13, 1.2.1.59
   H(+) + NADH(2-) + 3-phosphonato-D-glyceroyl phosphate(4-) <=> D-glyceraldehyde 3-phosphate + NAD(+) + phosphate  (intracellular)
   Genes: SPC_2451 or MetaCyc_GH9O_3818_MONOMER

3. D-glyceraldehyde-3-phosphate aldose-ketose-isomerase (MNXR5115_i), EC 5.3.1.1
   glycerone phosphate <=> D-glyceraldehyde 3-phosphate  (intracellular)
   Genes: SPC_4187 or MetaCyc_GH9O_5045_MONOMER

4. Sedoheptulose-7-phosphate:D-glyceraldehyde-3-phosphate glycolaldehyde transferase (MNXR56324_i), EC 2.2.1.1
   sedoheptulose 7-phosphate(2-) + D-glyceraldehyde 3-phosphate <=> D-xylulose 5-phosphate(2-) + D-ribose 5-phosphate  (intracellular)
   Genes: SPC_1186 or SPC_1366 or SPC_1367 or SPC_3139 or MetaCyc_GH9O_476_MONOMER or MetaCyc_GH9O_3825_MONOMER

5. D-ribose-5-phosphate aldose-ketose-isomerase (MNXR55894_i), EC 5.3.1.20, 5.3.1.6
   D-ribulose 5-phosphate(2-) <=> D-ribose 5-phosphate  (intracellular)
   Genes: SPC_3124 or MetaCyc_GH9O_3808_MONOMER

6. D-Ribulose-5-phosphate 3-epimerase (MNXR4653_i), EC 5.1.3.1
   D-xylulose 5-phosphate(2-) <=> D-ribulose 5-phosphate(2-)  (intracellular)
   Genes: SPC_3552 or SPC_4186 or MetaCyc_GH9O_4323_MONOMER

7. D-Fructose 6-phosphate:D-glyceraldehyde-3-phosphate glycolaldehyde transferase (MNXR35646_i), EC 2.2.1.1
   D-xylulose 5-phosphate(2-) + D-erythrose 4-phosphate(2-) <=> D-glyceraldehyde 3-phosphate + beta-D-fructofuranose 6-phosphate(2-)  (intracellular)
   Genes: SPC_1186 or SPC_1366 or SPC_1367 or SPC_3139 or MetaCyc_GH9O_476_MONOMER or MetaCyc_GH9O_3825_MONOMER

8. D-glyceraldehyde-3-phosphate:NADP+ oxidoreductase (phosphorylating) (MNXR2550_i), EC 1.2.1.13, 1.2.1.59
   H(+) + 3-phosphonato-D-glyceroyl phosphate(4-) + NADPH <=> NADP(+) + D-glyceraldehyde 3-phosphate + phosphate  (intracellular)
   Genes: SPC_2451

9. (S)-Malate:NADP+ oxidoreductase(oxaloacetate-decarboxylating) (MNXR3471_i), EC 1.1.1.38, 1.1.1.39, 1.1.1.40, 4.1.1.3
   CO(2) + pyruvate + NADPH <=> NADP(+) + (S)-malate  (intracellular)
   Genes: SPC_1189 or MetaCyc_GH9O_479_MONOMER or MetaCyc_GH9O_1730_MONOMER or MetaCyc_GH9O_4175_MONOMER

10. (S)-malate:NAD+ oxidoreductase (MNXR3464_i), EC 1.1.1.299, 1.1.1.37, 1.1.1.38
   H(+) + NADH(2-) + oxaloacetate <=> NAD(+) + (S)-malate  (intracellular)
   Genes: SPC_3429

11. (S)-malate:NAD+ oxidoreductase (decarboxylating) (MNXR3470_i), EC 1.1.1.38, 1.1.1.39, 1.1.1.40, 4.1.1.3
   NAD(+) + (S)-malate <=> NADH(2-) + CO(2) + pyruvate  (intracellular)
   Genes: SPC_2172 or SPC_1189 or MetaCyc_GH9O_479_MONOMER or MetaCyc_GH9O_1730_MONOMER or MetaCyc_GH9O_4175_MONOMER

12. ATP:oxaloacetate carboxy-lyase (transphosphorylating;phosphoenolpyruvate-forming) (MNXR4383_i), EC 4.1.1.49
   CO(2) + ADP + phosphoenolpyruvate <=> ATP + oxaloacetate  (intracellular)
   Genes: SPC_3569 or SPC_4228 or MetaCyc_GH9O_4345_MONOMER or MetaCyc_GH9O_5094_MONOMER

13. L-Aspartate:2-oxoglutarate aminotransferase (MNXR32641_i), EC 2.6.1.1
   oxaloacetate + L-glutamate <=> 2-oxoglutarate + L-aspartate(1-)  (intracellular)
   Genes: SPC_0999 or SPC_1377 or MetaCyc_GH9O_5222_MONOMER

14. L-Alanine:2-oxoglutarate aminotransferase (MNXR32635_i), EC 2.6.1.2
   pyruvate + L-glutamate <=> 2-oxoglutarate + L-alanine zwitterion  (intracellular)
   Genes: SPC_1377 or SPC_0999

15. phosphate:oxaloacetate carboxy-lyase (adding phosphate;phosphoenolpyruvate-forming) (MNXR4381_i), EC 4.1.1.31
   H(+) + oxaloacetate + phosphate <=> CO(2) + H2O + phosphoenolpyruvate  (intracellular)
   Genes: SPC_4228 or SPC_3569

16. (S)-malate:NADP+ oxidoreductase (MNXR3468_i), EC 1.1.1.299, 1.1.1.82
   H(+) + oxaloacetate + NADPH <=> NADP(+) + (S)-malate  (intracellular)
   Genes: SPC_3429 or MetaCyc_GH9O_1730_MONOMER or MetaCyc_GH9O_4175_MONOMER

17. D-Fructose-1,6-bisphosphate 1-phosphohydrolase (MNXR39683_i), EC 3.1.3.11
   H2O + D-fructofuranose 1,6-bisphosphate(4-) <=> beta-D-fructofuranose 6-phosphate(2-) + phosphate  (intracellular)
   Genes: SPC_4191 or SPC_4566 or SPC_2404 or SPC_4169 or MetaCyc_GH9O_5050_MONOMER or MetaCyc_GH9O_5545_MONOMER

18. Sedoheptulose 1,7-bisphosphate D-glyceraldehyde-3-phosphate-lyase (MNXR2186_i), EC 4.1.2.-, 4.1.2.13
   D-erythrose 4-phosphate(2-) + glycerone phosphate <=> sedoheptulose 1,7-bisphosphate(4-)  (intracellular)
   Genes: SPC_1562 or SPC_3131

19. ATP:3-phospho-D-glycerate 1-phosphotransferase (MNXR4189_i), EC 2.7.2.3
   3-phosphonato-D-glyceroyl phosphate(4-) + ADP <=> 3-phospho-D-glycerate + ATP  (intracellular)
   Genes: SPC_3132 or MetaCyc_GH9O_3817_MONOMER